One subsystem of EMBL GEMs Neisseria meningitidis MC58, a genome-scale metabolic model of Neisseria meningitidis MC58: 35 reactions and 19 genes.
The model file names no subsystems; reactions are grouped by the subsystem or pathway that their identifiers have in BiGG, VMH, KEGG or MetaCyc, so a group may be only a fragment of its pathway.

- Acetaldehyde [extracellular space] <=> Acetaldehyde [cytosol]. Acetaldehyde reversible transport, spontaneous (no gene).
- Acetate [extracellular space] + H+ [extracellular space] <=> Acetate [cytosol] + H+ [cytosol]. Acetate reversible transport via proton symport, no gene assigned.
- 2-Oxoglutarate [extracellular space] + H+ [extracellular space] <=> 2-Oxoglutarate [cytosol] + H+ [cytosol]. 2 oxoglutarate reversible transport via symport, encoded by NP_273517.1.
- L-Alanine [extracellular space] + H+ [extracellular space] <=> L-Alanine [cytosol] + H+ [cytosol]. L alanine reversible transport via proton symport, encoded by NP_273235.1 or NP_273252.1 or NP_274652.1.
- L-Alanine [extracellular space] + Sodium [extracellular space] => L-Alanine [cytosol] + Sodium [cytosol]. Alanine-Sodium symporter, encoded by NP_273235.1.
- D Arabinose [extracellular space] <=> D Arabinose [cytosol]. D arabinose reversible transport, no gene assigned.
- Benzoate [extracellular space] <=> Benzoate [cytosol]. Benzoate transport (diffusion), spontaneous (no gene).
- Choline [extracellular space] + H+ [extracellular space] <=> Choline [cytosol] + H+ [cytosol]. Choline transport via proton symport, encoded by NP_274297.1.
- CO2 [extracellular space] <=> CO2 [cytosol]. CO2 transporter via diffusion, spontaneous (no gene).
- H+ [extracellular space] + D-Lactate [extracellular space] <=> H+ [cytosol] + D-Lactate [cytosol]. D lactate transport via proton symport, encoded by NP_273588.1 or NP_274715.1.
- D-Glucose [extracellular space] + H+ [extracellular space] => D-Glucose [cytosol] + H+ [cytosol]. D-glucose transport in via proton symport, encoded by NP_273580.1.
- Glycolate [extracellular space] + H+ [extracellular space] <=> Glycolate [cytosol] + H+ [cytosol]. Glycolate transport via proton symport, reversible, encoded by NP_273588.1 or NP_274715.1.
- Glycine [extracellular space] + H+ [extracellular space] <=> Glycine [cytosol] + H+ [cytosol]. Glycine reversible transport via proton symport, encoded by NP_273235.1.
- Guanine [extracellular space] + H+ [extracellular space] => Guanine [cytosol] + H+ [cytosol]. Guanine reversible transport via proton symport, encoded by NP_273476.1.
- H2O [extracellular space] <=> H2O [cytosol]. H2O transport via diffusion, spontaneous (no gene).
- Hydrogen sulfide [extracellular space] <=> Hydrogen sulfide [cytosol]. H2St, spontaneous (no gene).
- H+ [extracellular space] + Hypoxanthine [extracellular space] => H+ [cytosol] + Hypoxanthine [cytosol]. Hypoxanthine reversible transport via proton symport, encoded by NP_273476.1.
- H+ [extracellular space] + L-Idonate [extracellular space] <=> H+ [cytosol] + L-Idonate [cytosol]. L-idonate transport via proton symport, reversible (EC 3.6.3), encoded by NP_275019.1.
- H+ [extracellular space] + Indole [extracellular space] <=> H+ [cytosol] + Indole [cytosol]. Indole transport via proton symport, reversible, encoded by NP_275023.1.
- H+ [extracellular space] + Potassium [extracellular space] => H+ [cytosol] + Potassium [cytosol]. Potassium reversible transport  via proton symport, encoded by NP_273703.2.
- H+ [extracellular space] + L-Lactate [extracellular space] <=> H+ [cytosol] + L-Lactate [cytosol]. L lactate reversible transport via proton symport, encoded by NP_273588.1 or NP_274715.1.
- Sodium [cytosol] + H+ [extracellular space] => H+ [cytosol] + Sodium [extracellular space]. Sodium proton antiporter  HNA is 11, encoded by NP_273581.1.
- 2 Sodium [cytosol] + 3 H+ [extracellular space] => 3 H+ [cytosol] + 2 Sodium [extracellular space]. Sodium proton antiporter (H:NA is 1.5), encoded by NP_275054.1.
- Ammonium [extracellular space] <=> Ammonium [cytosol]. Ammonia reversible transport, spontaneous (no gene).
- H2O [cytosol] + NMN [extracellular space] => H+ [cytosol] + Nicotinamide [cytosol] + Alpha-D-Ribose 5-phosphate [cytosol]. NMN transport via NMN glycohydrolase (EC 3.2.2.14), no gene assigned.
- O2 [extracellular space] <=> O2 [cytosol]. O2 transport  diffusion, spontaneous (no gene).
- H+ [extracellular space] + Phosphate [extracellular space] <=> H+ [cytosol] + Phosphate [cytosol]. Phosphate reversible transport via symport, encoded by NP_273834.1.
- Sodium [extracellular space] + L-Proline [extracellular space] => Sodium [cytosol] + L-Proline [cytosol]. Na+/Proline-L symporter, encoded by NP_273451.1.
- Ornithine [cytosol] + Putrescine [extracellular space] <=> Putrescine [cytosol] + Ornithine [extracellular space]. Putrescine/ornithine antiporter, no gene assigned.
- Sodium [extracellular space] + L-Serine [extracellular space] => Sodium [cytosol] + L-Serine [cytosol]. L-serine via sodium symport, encoded by NP_275118.1.
- Spermidine [cytosol] + H+ [extracellular space] => H+ [cytosol] + Spermidine [extracellular space]. Spermidine transport out via proton antiport, encoded by NP_274472.1.
- H+ [extracellular space] + Succinate [extracellular space] <=> H+ [cytosol] + Succinate [cytosol]. Succinate transport via proton symport, encoded by NP_273517.1.
- Sodium [extracellular space] + L-Threonine [extracellular space] => Sodium [cytosol] + L-Threonine [cytosol]. L-threonine  via sodium symport, encoded by NP_275118.1.
- Uracil [extracellular space] <=> Uracil [cytosol]. Uracil transport via facilated diffusion, encoded by NP_274334.1.
- H+ [extracellular space] + Xanthosine [extracellular space] <=> H+ [cytosol] + Xanthosine [cytosol]. Xanthosine transport in via proton symport, no gene assigned.

Genes: NP_273517.1, NP_273235.1, NP_273252.1, NP_274652.1, NP_274297.1, NP_273588.1, NP_274715.1, NP_273580.1, NP_273476.1, NP_275019.1, NP_275023.1, NP_273703.2, NP_273581.1, NP_275054.1, NP_273834.1, NP_273451.1, NP_275118.1, NP_274472.1, NP_274334.1

Subsystem: Transport, extracellular